One subsystem of 28118.6 (emmamglass/PATHGENN), a genome-scale metabolic model of Odoribacter splanchnicus: 9 reactions and 10 genes.
The model file names no subsystems; reactions are grouped by the subsystem or pathway that their identifiers have in BiGG, VMH, KEGG or MetaCyc, so a group may be only a fragment of its pathway.
Identifiers like osp:Odosp_1769 are KEGG genes, often of other species, which seem to stand in for this genome's matching genes.

- 5'-Deoxy-5-fluorocytidine + H2O + H+ <-> Doxifluridine + NH3 in the cytosol. 5'-deoxy-5-fluorocytidine aminohydrolase (EC 3.5.4.5), encoded by osp:Odosp_1769.
- 6-Methylmercaptopurine + PRPP <-> 6-Methylthioinosine-5'-monophosphate + PPi + H+ in the cytosol. 6-Methylthiopurine 5'-Monophosphate Ribonucleotide:Diphosphate Phospho-D-Ribosyltransferase (EC 2.4.2.8), encoded by lor:AYI71_05235 or osp:Odosp_2093.
- Mercaptopurine + PRPP <-> 6-Thioinosine 5'-monophosphate + PPi + H+ in the cytosol. 6-Thioinosine 5'-Monophosphate:Diphosphate Phospho-D-Ribosyltransferase (EC 2.4.2.8), encoded by lor:AYI71_05235 or osp:Odosp_2093.
- H2O + NAD + 6-Thioinosine 5'-monophosphate <-> 6-Thioxanthine 5'-monophosphate + NADH + H+ in the cytosol. 6-thioinosine 5'-monophosphate:NAD+ oxidoreductase (EC 1.1.1.205), encoded by osp:Odosp_0653 or mjh:JH146_0021.
- 6-Thioxanthine 5'-monophosphate + H2O + ATP + L-Glutamine <-> 6-Thioguanosine monophosphate + PPi + AMP + L-Glutamate + 3 H+ in the cytosol. 6-Thioxanthine 5'-Monophosphate:L-Glutamine Amido-Ligase (Amp-Forming) (EC 6.3.5.2), encoded by osp:Odosp_0601.
- Thioguanine + PRPP <-> 6-Thioguanosine monophosphate + PPi + H+ in the cytosol. 6-Thioguanosine Monophosphate:Diphosphate Phospho-D-Ribosyltransferase (EC 2.4.2.8), encoded by lor:AYI71_05235 or osp:Odosp_2093.
- Floxuridine + ATP <-> 5-Fluorodeoxyuridine monophosphate + ADP + H+ in the cytosol. ATP:5-fluorodeoxyuridine 5'-phosphotransferase (EC 2.7.1.21), encoded by osp:Odosp_0297.
- 5-FU + Ribose 1-phosphate -> 5-Fluorouridine + Phosphate in the cytosol. 5-fluorouridine:phosphate alpha-D-ribosyltransferase (EC 2.4.2.3), encoded by osp:Odosp_2012.
- 5-Fluorouridine + ATP <-> 5-Fluorouridine monophosphate + ADP + H+ in the cytosol. ATP:5-fluorouridine 5'-phosphotransferase (EC 2.7.1.48), encoded by osp:Odosp_1392 or osp:Odosp_0439.

Subsystem: Drug metabolism - other enzymes